Organism: Saccharomyces cerevisiae
Category: Metabolic

Reactions and transport:
1. Hydrogen Ion + Glycerone phosphate + NADPH => NADP + Glycerol 3-phosphate
2. (2E)-Hexadecenoyl-CoA + Glycerol 3-phosphate => Coenzyme A + 1-palmitoylglycerol 3-phosphate; enzyme: Glycerol-3-phosphate O-acyltransferase (GPT2, SCT1)
3. Palmityl-CoA + 1-palmitoylglycerol 3-phosphate => Coenzyme A + PA(14:1(11Z)/22:0); enzyme: oleoyl-CoA: lysophosphatidate acyltransferase (LOA1, ALE1, TGL4, SLC1, TGL5)
4. Transport: PA(14:1(11Z)/22:0) [Mitochondrial Outer Membrane] => PA(14:1(11Z)/22:0) [Inner Membrane]; transporter: Ups1/Mdm35p heterodimer (UPS1, MDM35)
5. Transport: PA(14:1(11Z)/22:0) [Endoplasmic Reticulum] => PA(14:1(11Z)/22:0) [Mitochondrial Outer Membrane]; transporter: ERMES COMPLEX (MMM1, MDM12, MDM10, MDM34)
6. Cytidine triphosphate + Hydrogen Ion + PA(14:1(11Z)/22:0) => CDP-DG(14:1(11Z)/22:0) + Pyrophosphate; enzyme: Phosphatidate cytidylyltransferase (CDS1, TAM41); EC 2.7.7.41
7. CDP-DG(14:1(11Z)/22:0) + Glycerol 3-phosphate => Cytidine monophosphate + PGP(14:1(11Z)/22:0) + Hydrogen Ion; enzyme: CDP-diacylglycerol--glycerol-3-phosphate 3-phosphatidyltransferase (PGS1); EC 2.7.8.5
8. Water + PGP(14:1(11Z)/22:0) => PG(14:1(11Z)/22:0) + Phosphate; enzyme: Phosphatidylglycerophosphatase GEP4, mitochondrial (GEP4); EC 3.1.3.27
9. PG(14:1(11Z)/22:0) + CDP-DG(14:1(11Z)/22:0) => Cytidine monophosphate + Hydrogen Ion + CL(14:1(11Z)/22:0/14:1(11Z)/22:0); enzyme: Cardiolipin synthase (CMP-forming) (CRD1); EC 2.7.8.41
10. CL(14:1(11Z)/22:0/14:1(11Z)/22:0) => CL(14:1(11Z)/22:0/14:1(11Z)/22:0) (the change is not specified)
11. CL(14:1(11Z)/22:0/14:1(11Z)/22:0) => 1-MLCL(0:0/16:0/16:0/16:0); enzyme: lipase Cldp1 (CENPK1137D_3078)
12. 1-MLCL(0:0/16:0/16:0/16:0) => 2-MLCL(16:0/16:0/16:0/0:0)
13. 2-MLCL(16:0/16:0/16:0/0:0) => 2-MLCL(16:0/16:0/16:0/0:0) (the change is not specified)
14. 2-MLCL(16:0/16:0/16:0/0:0) => CL(14:1(11Z)/22:0/14:1(11Z)/22:0); enzyme: transacylase Taz1p (CENPK1137D_1833)

Proteins:
Glycerol-3-phosphate O-acyltransferase 2 (GPT2, P36148); Glycerol-3-phosphate O-acyltransferase 1 (SCT1, P32784); acyl-CoA:lyso-phospholipid acyltransferase (ALE1, Q08548); Probable 1-acyl-sn-glycerol-3-phosphate acyltransferase (SLC1, P33333); Lipase 4 (TGL4, P36165); Lysophosphatidic acid:oleoyl-CoA acyltransferase 1 (LOA1, Q06508); Lipase 5 (TGL5, Q12043); CDP-diacylglycerol--glycerol-3-phosphate 3-phosphatidyltransferase (PGS1, P25578); Phosphatidate cytidylyltransferase, mitochondrial (TAM41, P53230); Phosphatidylglycerophosphatase GEP4, mitochondrial (GEP4, P38812); Protein UPS1, mitochondrial (UPS1, Q05776); Mitochondrial distribution and morphology protein 34 (MDM34, P53083); Phosphatidate cytidylyltransferase (CDS1, P38221); Mitochondrial distribution and morphology protein 35 (MDM35, O60200); Maintenance of mitochondrial morphology protein 1 (MMM1, P41800); Mitochondrial distribution and morphology protein 10 (MDM10, P18409); Mitochondrial distribution and morphology protein 12 (MDM12, Q92328); Cardiolipin synthase (CMP-forming) (CRD1, Q07560); lipase Cldp1 (CENPK1137D_3078, N1P9W4); transacylase Taz1p (CENPK1137D_1833, N1NWI7)

Metabolites:
(2E)-Hexadecenoyl-CoA; 1-MLCL(0:0/16:0/16:0/16:0); 1-palmitoylglycerol 3-phosphate; 2-MLCL(16:0/16:0/16:0/0:0); CDP-DG(14:1(11Z)/22:0); CL(14:1(11Z)/22:0/14:1(11Z)/22:0); Coenzyme A; Cytidine monophosphate; Cytidine triphosphate; Glycerol 3-phosphate; Glycerone phosphate; Hydrogen Ion; NADP; NADPH; PA(14:1(11Z)/22:0); PG(14:1(11Z)/22:0); PGP(14:1(11Z)/22:0); Palmityl-CoA; Phosphate; Pyrophosphate; Water

Description:
The biosynthesis of cardiolipin (CL) begins in the endoplasmic reticulum. Glycerone phosphate interacts with an NADPH resulting in the release of NADP and glycerol 3-phosphate. Glycerol 3-phosphate reacts with glycerol-3-phosphate O-acyltransferase resulting in the release of 1-acyl-sn-glycerol 3-phosphate (lysophosphatidic acid or LysoPA). The resulting compound reacts with an acyl-CoA via lysophosphatidate acyltransferase, resulting in the release of a phosphatidic acid (PA or 1,2-diacyl-sn-glycerol 3-phosphate). Phosphatidic acid is transported to the mitochondrial outer membrane. Once in, it gets transported into the mitochondrial inner membrane. The phosphatidic acid reacts with cytidine triphosphate through a phosphatidate cytidyltransferase resulting in the release of a CDP-diacylglycerol (CDP-DG). The resulting compound reacts with a glycerol 3-phosphate through a CDP-diacylglycerol-glycerol-3-phosphate 3-phosphatidyltransferase resulting in the release of cytidine monophosphate and phosphatidylglycerophosphate (PGP). PGP reacts with phosphatidylglycerophosphatase GEP4 resulting in the release of phosphatidylglycerol (PG). PG reacts with a CDP-DG through a cardiolipin synthase resulting in the release of CL and cytidine monophosphate. Cardiolipin remodelling begins with the removal of an acyl chain to form 1-monolysocardiolipin (1-MLCL) via the lipase Cld1p. This is followed by the enzyme Taz1p transferring an acyl chain from a phospholipid (e.g. phosphatidylcholine) to reform cardiolipin.

Pathway: Cardiolipin Biosynthesis CL(14:1(11Z)/22:0/14:1(11Z)/22:0) (SMP0009475, PW010333)